Pathway: Biosynthesis of amino acids - Burkholderia sola
KEGG pathway bsoa01230
Organism: Burkholderia sola (Prokaryotes > Bacteria > Betaproteobacteria > Burkholderia)
Projected from a reference pathway through KEGG orthologs, so not all of it need apply to this organism.
Only part of this genome's gene assignments is listed here.
Class: Pathway map

[Arginine biosynthesis, ornithine => arginine (module M00844, complete in this genome)]
1. Carbamoyl phosphate + L-Ornithine => L-Citrulline. Carbamoyl phosphate + L-Ornithine <=> Orthophosphate + L-Citrulline (R01398, EC 2.1.3.3). Catalysed by ornithine carbamoyltransferase: argF (ACVQKU_13415).
2. L-Citrulline + L-Aspartate => N-(L-Arginino)succinate. ATP + L-Citrulline + L-Aspartate <=> AMP + Diphosphate + N-(L-Arginino)succinate (R01954, EC 6.3.4.5). Catalysed by argininosuccinate synthase: argG (ACVQKU_29285).
3. N-(L-Arginino)succinate => L-Arginine + Fumarate. N-(L-Arginino)succinate <=> Fumarate + L-Arginine (R01086, EC 4.3.2.1). Catalysed by argininosuccinate lyase: argH (ACVQKU_12790).

[Citrate cycle, first carbon oxidation, oxaloacetate => 2-oxoglutarate (module M00010, complete in this genome)]
1. Oxaloacetate + Acetyl-CoA => Citrate. Citrate + CoA <=> Acetyl-CoA + H2O + Oxaloacetate (R00351, EC 2.3.3.5). Catalysed by 2-methylcitrate synthase: prpC (ACVQKU_20420).
2. Citrate => Isocitrate. Citrate <=> cis-Aconitate + H2O (R01325, EC 4.2.1.3). Catalysed by aconitate hydratase 2 / 2-methylisocitrate dehydratase: acnB (ACVQKU_24270). Then: Isocitrate <=> cis-Aconitate + H2O (R01900, EC 4.2.1.3). Catalysed by aconitate hydratase 2 / 2-methylisocitrate dehydratase: acnB. Alternatively: Citrate <=> Isocitrate (R01324, EC 4.2.1.3). Catalysed by aconitate hydratase 2 / 2-methylisocitrate dehydratase: acnB.
3. Isocitrate => 2-Oxoglutarate. Reaction R01899 then R00268 or R00267 or R00709.

[Lysine biosynthesis, succinyl-DAP pathway, aspartate => lysine (module M00016, partly present)]
1. L-Aspartate => 4-Phospho-L-aspartate. Reaction R00480.
2. 4-Phospho-L-aspartate => L-Aspartate 4-semialdehyde. L-Aspartate 4-semialdehyde + Orthophosphate + NADP+ <=> 4-Phospho-L-aspartate + NADPH + H+ (R02291, EC 1.2.1.11). Catalysed by aspartate-semialdehyde dehydrogenase: asd (ACVQKU_28110).
3. L-Aspartate 4-semialdehyde => (2S,4S)-4-Hydroxy-2,3,4,5-tetrahydrodipicolinate. Reaction R10147.
4. (2S,4S)-4-Hydroxy-2,3,4,5-tetrahydrodipicolinate => 2,3,4,5-Tetrahydrodipicolinate. 2,3,4,5-Tetrahydrodipicolinate + NAD+ + H2O <=> (2S,4S)-4-Hydroxy-2,3,4,5-tetrahydrodipicolinate + NADH + H+ (R04198, EC 1.17.1.8). Catalysed by 4-hydroxy-tetrahydrodipicolinate reductase: dapB (ACVQKU_03130). Alternatively: 2,3,4,5-Tetrahydrodipicolinate + NADP+ + H2O <=> (2S,4S)-4-Hydroxy-2,3,4,5-tetrahydrodipicolinate + NADPH + H+ (R04199, EC 1.17.1.8). Catalysed by 4-hydroxy-tetrahydrodipicolinate reductase: dapB.
5. 2,3,4,5-Tetrahydrodipicolinate => N-Succinyl-2-L-amino-6-oxoheptanedioate. Succinyl-CoA + 2,3,4,5-Tetrahydrodipicolinate + H2O <=> CoA + N-Succinyl-2-L-amino-6-oxoheptanedioate (R04365, EC 2.3.1.117). Catalysed by 2,3,4,5-tetrahydropyridine-2,6-dicarboxylate N-succinyltransferase: dapD (ACVQKU_10590).
6. N-Succinyl-2-L-amino-6-oxoheptanedioate => N-Succinyl-LL-2,6-diaminoheptanedioate. Reaction R04475.
7. N-Succinyl-LL-2,6-diaminoheptanedioate => LL-2,6-Diaminoheptanedioate. N-Succinyl-LL-2,6-diaminoheptanedioate + H2O <=> Succinate + LL-2,6-Diaminoheptanedioate (R02734, EC 3.5.1.18). Catalysed by succinyl-diaminopimelate desuccinylase: dapE (ACVQKU_10600).
8. LL-2,6-Diaminoheptanedioate <=> meso-2,6-Diaminoheptanedioate (R02735, EC 5.1.1.7). Catalysed by diaminopimelate epimerase: dapF (ACVQKU_16055).
9. meso-2,6-Diaminoheptanedioate => L-Lysine. Reaction R00451.

[Glycolysis, core module involving three-carbon compounds (module M00002, partly present)]
1. Glycerone phosphate <=> D-Glyceraldehyde 3-phosphate. D-Glyceraldehyde 3-phosphate <=> Glycerone phosphate (R01015, EC 5.3.1.1). Catalysed by triosephosphate isomerase (TIM): tpiA (ACVQKU_11785).
2. D-Glyceraldehyde 3-phosphate <=> 3-Phospho-D-glyceroyl phosphate. D-Glyceraldehyde 3-phosphate + Orthophosphate + NAD+ <=> 3-Phospho-D-glyceroyl phosphate + NADH + H+ (R01061, EC 1.2.1.12). Catalysed by glyceraldehyde 3-phosphate dehydrogenase (phosphorylating): gap (ACVQKU_03080).
3. 3-Phospho-D-glyceroyl phosphate <=> 3-Phospho-D-glycerate. Reaction R01512.
4. 3-Phospho-D-glycerate <=> 2-Phospho-D-glycerate. 2-Phospho-D-glycerate <=> 3-Phospho-D-glycerate (R01518, EC 5.4.2.11). Catalysed by 2,3-bisphosphoglycerate-dependent phosphoglycerate mutase: gpmA (ACVQKU_14900).
5. 2-Phospho-D-glycerate <=> Phosphoenolpyruvate. Reaction R00658.
6. Phosphoenolpyruvate => Pyruvate. ATP + Pyruvate <=> ADP + Phosphoenolpyruvate (R00200, EC 2.7.1.40). Catalysed by pyruvate kinase: pyk (ACVQKU_13775).

[Ornithine biosynthesis, glutamate => ornithine (module M00028, partly present)]
1. L-Glutamate => N-Acetyl-L-glutamate. Acetyl-CoA + L-Glutamate <=> CoA + N-Acetyl-L-glutamate (R00259, EC 2.3.1.1). Catalysed by amino-acid N-acetyltransferase: argA (ACVQKU_11265).
2. N-Acetyl-L-glutamate => N-Acetyl-L-glutamate 5-phosphate. ATP + N-Acetyl-L-glutamate <=> ADP + N-Acetyl-L-glutamate 5-phosphate (R02649, EC 2.7.2.8). Catalysed by acetylglutamate kinase: argB (ACVQKU_16110).
3. N-Acetyl-L-glutamate 5-phosphate => N-Acetyl-L-glutamate 5-semialdehyde. N-Acetyl-L-glutamate 5-semialdehyde + Orthophosphate + NADP+ <=> N-Acetyl-L-glutamate 5-phosphate + NADPH + H+ (R03443, EC 1.2.1.38). Catalysed by N-acetyl-gamma-glutamyl-phosphate reductase: argC (ACVQKU_01405), argC (ACVQKU_19635).
4. N-Acetyl-L-glutamate 5-semialdehyde => N-Acetylornithine. Reaction R02283.
5. N-Acetylornithine => L-Ornithine. Reaction R00669 or R02282.

[Serine biosynthesis, glycerate-3P => serine (module M00020, partly present)]
1. 3-Phospho-D-glycerate <=> 3-Phosphonooxypyruvate. Reaction R01513.
2. 3-Phosphonooxypyruvate <=> O-Phospho-L-serine. O-Phospho-L-serine + 2-Oxoglutarate <=> 3-Phosphonooxypyruvate + L-Glutamate (R04173, EC 2.6.1.52). Catalysed by phosphoserine aminotransferase: serC (ACVQKU_04985).
3. O-Phospho-L-serine => L-Serine. O-Phospho-L-serine + H2O <=> L-Serine + Orthophosphate (R00582, EC 3.1.3.3). Catalysed by phosphoserine phosphatase: serB (ACVQKU_08880).

[Further reactions]
  Pyruvate => (S)-2-Acetolactate. (S)-2-Acetolactate + CO2 <=> 2 Pyruvate (R00226, EC 2.2.1.6). Catalysed by acetolactate synthase I/III small subunit: ilvN (ACVQKU_11845).
  2-Oxobutanoate => (S)-2-Aceto-2-hydroxybutanoate. Pyruvate + 2-Oxobutanoate <=> (S)-2-Aceto-2-hydroxybutanoate + CO2 (R08648, EC 2.2.1.6). Catalysed by acetolactate synthase I/III small subunit: ilvN.
  L-Homoserine => O-Succinyl-L-homoserine. Succinyl-CoA + L-Homoserine <=> CoA + O-Succinyl-L-homoserine (R01777, EC 2.3.1.46). Catalysed by homoserine O-acetyltransferase/O-succinyltransferase: metX (ACVQKU_16155).
  2-Dehydro-3-deoxy-D-arabino-heptonate 7-phosphate => 3-Dehydroquinate. 2-Dehydro-3-deoxy-D-arabino-heptonate 7-phosphate <=> 3-Dehydroquinate + Orthophosphate (R03083, EC 4.2.3.4). Catalysed by 3-dehydroquinate synthase: aroB (ACVQKU_01840).
  3-Dehydroquinate => 3-Dehydroshikimate. 3-Dehydroquinate <=> 3-Dehydroshikimate + H2O (R03084, EC 4.2.1.10). Catalysed by 3-dehydroquinate dehydratase II: aroQ (ACVQKU_02925).
  L-Methionine => S-Adenosyl-L-methionine. Orthophosphate + Diphosphate + S-Adenosyl-L-methionine <=> ATP + L-Methionine + H2O (R00177, EC 2.5.1.6). Catalysed by S-adenosylmethionine synthetase: metK (ACVQKU_16045).
  Chorismate => Anthranilate. Chorismate + Ammonia <=> Anthranilate + Pyruvate + H2O (R00985, EC 4.1.3.27). Catalysed by anthranilate synthase component I: trpE (ACVQKU_02545).
  Chorismate => Anthranilate. Chorismate + L-Glutamine <=> Anthranilate + Pyruvate + L-Glutamate (R00986, EC 4.1.3.27). Catalysed by anthranilate synthase component I: trpE.
  D-Ribulose 5-phosphate <=> D-Ribose 5-phosphate. D-Ribose 5-phosphate <=> D-Ribulose 5-phosphate (R01056, EC 5.3.1.6). Catalysed by ribose 5-phosphate isomerase A: rpiA (ACVQKU_07655).
  L-Glutamate => L-Glutamyl 5-phosphate. ATP + L-Glutamate <=> ADP + L-Glutamyl 5-phosphate (R00239, EC 2.7.2.11). Catalysed by glutamate 5-kinase: proB (ACVQKU_02820).
  (R)-2-Methylmalate => 2-Methylmaleate. (R)-2-Methylmalate <=> 2-Methylmaleate + H2O (R03896, EC 4.2.1.35). Catalysed by 3-isopropylmalate/(R)-2-methylmalate dehydratase small subunit: leuD (ACVQKU_28125).
  2-Methylmaleate => D-erythro-3-Methylmalate. 2-Methylmaleate + H2O <=> D-erythro-3-Methylmalate (R03898, EC 4.2.1.35). Catalysed by 3-isopropylmalate/(R)-2-methylmalate dehydratase small subunit: leuD.
  D-erythro-3-Methylmalate => 2-Oxobutanoate. 2-Oxobutanoate + CO2 + NADH + H+ <=> D-erythro-3-Methylmalate + NAD+ (R00994, EC 1.1.1.85). Catalysed by 3-isopropylmalate dehydrogenase: leuB (ACVQKU_28120).
  Chorismate <=> Prephenate (R01715, EC 5.4.99.5). Catalysed by chorismate mutase / prephenate dehydratase: pheA (ACVQKU_04990).
  Prephenate => Phenylpyruvate. Prephenate <=> Phenylpyruvate + H2O + CO2 (R01373, EC 4.2.1.51). Catalysed by chorismate mutase / prephenate dehydratase: pheA.
  Phenylpyruvate => L-Phenylalanine. L-Phenylalanine + 2-Oxoglutarate <=> Phenylpyruvate + L-Glutamate (R00694, EC 2.6.1.9). Catalysed by histidinol-phosphate aminotransferase: hisC (ACVQKU_02000), hisC (ACVQKU_14645).
  3-(4-Hydroxyphenyl)pyruvate => L-Tyrosine. L-Tyrosine + 2-Oxoglutarate <=> 3-(4-Hydroxyphenyl)pyruvate + L-Glutamate (R00734, EC 2.6.1.9). Catalysed by histidinol-phosphate aminotransferase: hisC.
  L-Arogenate => L-Phenylalanine. L-Arogenate <=> L-Phenylalanine + H2O + CO2 (R00691, EC 4.2.1.51). Catalysed by chorismate mutase / prephenate dehydratase: pheA.
  L-Serine => O-Acetyl-L-serine. L-Serine + Acetyl-CoA <=> O-Acetyl-L-serine + CoA (R00586, EC 2.3.1.30). Catalysed by serine O-acetyltransferase: cysE (ACVQKU_10900), epsC (ACVQKU_19200).
  3-(Imidazol-4-yl)-2-oxopropyl phosphate => L-Histidinol phosphate. L-Histidinol phosphate + 2-Oxoglutarate <=> 3-(Imidazol-4-yl)-2-oxopropyl phosphate + L-Glutamate (R03243, EC 2.6.1.9). Catalysed by histidinol-phosphate aminotransferase: hisC.
  3-Methyl-2-oxobutanoic acid => alpha-Isopropylmalate. alpha-Isopropylmalate + CoA <=> Acetyl-CoA + 3-Methyl-2-oxobutanoic acid + H2O (R01213, EC 2.3.3.13). Catalysed by 2-isopropylmalate synthase: ACVQKU_11825.
  alpha-Isopropylmalate => (2R,3S)-3-Isopropylmalate. (2R,3S)-3-Isopropylmalate <=> alpha-Isopropylmalate (R10170, EC 4.2.1.33). Catalysed by 3-isopropylmalate/(R)-2-methylmalate dehydratase small subunit: leuD.
  (2R,3S)-3-Isopropylmalate => 4-Methyl-2-oxopentanoate. (2R,3S)-3-Isopropylmalate + NAD+ <=> 4-Methyl-2-oxopentanoate + CO2 + NADH + H+ (R10052, EC 1.1.1.85). Catalysed by 3-isopropylmalate dehydrogenase: leuB.
  L-Threonine <=> Glycine. L-Threonine <=> Glycine + Acetaldehyde (R00751, EC 4.1.2.48). Catalysed by threonine aldolase: ltaE (ACVQKU_20565).
  O-Acetyl-L-serine => S-Sulfo-L-cysteine. O-Acetyl-L-serine + Thiosulfate <=> S-Sulfo-L-cysteine + Acetate (R03132, EC 2.5.1.144). Catalysed by S-sulfo-L-cysteine synthase (O-acetyl-L-serine-dependent): cysM (ACVQKU_05050).
  L-Histidinol => L-Histidine. L-Histidinol + 2 NAD+ + H2O <=> L-Histidine + 2 NADH + 2 H+ (R01158, EC 1.1.1.23). Catalysed by histidinol dehydrogenase: hisD (ACVQKU_01995).

[Modules complete in this genome]
  Histidine biosynthesis, PRPP => histidine (M00026)
  Citrate cycle, first carbon oxidation, oxaloacetate => 2-oxoglutarate (M00010)
  Pentose phosphate pathway, non-oxidative phase, fructose-6P => ribose-5P (M00007)
  Isoleucine biosynthesis, threonine => 2-oxobutanoate => isoleucine (M00570)
  Arginine biosynthesis, ornithine => arginine (M00844)
